# Vitamin B6 metabolism - Rhodococcus sp. PAMC28707
KEGG pathway rhpc00750
Organism: Rhodococcus sp. PAMC28707 (Prokaryotes > Bacteria > Actinomycetota > Rhodococcus)
Projected from a reference pathway through KEGG orthologs, so not all of it need apply to this organism.
Only part of this genome's gene assignments is listed here.
Class: Metabolism > Metabolism of cofactors and vitamins

[Reactions]
- D-Ribose 5-phosphate + D-Glyceraldehyde 3-phosphate + L-Glutamine => Pyridoxal phosphate. D-Ribose 5-phosphate + D-Glyceraldehyde 3-phosphate + L-Glutamine <=> Pyridoxal phosphate + L-Glutamate + 3 H2O + Orthophosphate (R10089, EC 4.3.3.6). Catalysed by pyridoxal 5'-phosphate synthase pdxS subunit: pdxS (E5720_00945).
